Lactobacillus plantarum strain FlyG20.2.6 (Tjmoutinho/Lactobacillus): Lysine degradation
Organism: Lactiplantibacillus plantarum
3 reactions and 2 genes.
The model file names no subsystems; reactions are grouped by the subsystem or pathway that their identifiers have in BiGG, VMH, KEGG or MetaCyc, so a group may be only a fragment of its pathway.

1. L-3-Aminobutyryl-CoA ammonia-lyase (rxn02170_c), EC 4.3.1.14
   L-3-Aminobutyryl-CoA <=> NH3 + H+ + Crotonyl-CoA  (cytosol)
   Genes: 1590_._609_._peg_._2409

2. 6-Amino-2-oxohexanoate cyclation (rxn02916_c)
   2-Oxo-6-aminocaproate => H2O + H+ + delta1-Piperideine-2-carboxylate  (cytosol)

3. N2-(D-1-carboxylethyl)-L-lysine:NADP+ oxidoreductase (L-lysine-forming) (rxn00314_c), EC 1.5.1.16
   H2O + NADP + Lysopine <=> NADPH + Pyruvate + L-Lysine + H+  (cytosol)
   Genes: 1590_._609_._peg_._986

Genes: 1590_._609_._peg_._2409, 1590_._609_._peg_._986